AGORA2 Escherichia coli DEC2A: Transport, periplasmatic (part 5 of 6)
Organism: Escherichia coli DEC2A
1138 reactions.

760. MOPS transport via ABC system, periplasmatic (MOPSabcpp)
   ATP [cytosol] + H2O [cytosol] + 3-(n-Morpholino)Propanesulfonic Acid [periplasm] → ADP [cytosol] + H+ [cytosol] + 3-(n-Morpholino)Propanesulfonic Acid [cytosol] + phosphate [cytosol]

761. Menaquinone 7 secretion, periplasmatic (MQN7tepp)
   Menaquinone 7 [cytosol] → Menaquinone 7 [periplasm]

762. Menaquinone 7 diffusion extracellular to periplasm (MQN7tex)
   Menaquinone 7 [extracellular space] ⇌ Menaquinone 7 [periplasm]

763. Morphine 3-Glucuronide diffusion extracellular to periplasm (MRPHN_3GLCtex)
   Morphine 3-Glucuronide [extracellular space] ⇌ Morphine 3-Glucuronide [periplasm]

764. Glucuronate transport in via proton symport Morphine 3-Glucuronide, periplasmatic (MRPHN_3GLCt2pp)
   H+ [periplasm] + Morphine 3-Glucuronide [periplasm] → H+ [cytosol] + Morphine 3-Glucuronide [cytosol]

765. Morphine 6-Glucuronide diffusion extracellular to periplasm (MRPHN_6GLCtex)
   Morphine 6-Glucuronide [extracellular space] ⇌ Morphine 6-Glucuronide [periplasm]

766. Glucuronate transport in via proton symport Morphine 6-Glucuronide, periplasmatic (MRPHN_6GLCt2pp)
   H+ [periplasm] + Morphine 6-Glucuronide [periplasm] → H+ [cytosol] + Morphine 6-Glucuronide [cytosol]

767. beta-glucuronidase reaction product export Morphine, periplasmatic (MRPHNtepp)
   Morphine [cytosol] → Morphine [periplasm]

768. Morphine diffusion extracellular to periplasm (MRPHNtex)
   Morphine [extracellular space] ⇌ Morphine [periplasm]

769. methanesulfonate diffusion extracellular to periplasm (MSO3tex)
   methanesulfonate [extracellular space] ⇌ methanesulfonate [periplasm]

770. methanesulfonate transport via ABC system (periplasm), periplasmatic (MSO3abcpp)
   ATP [cytosol] + H2O [cytosol] + methanesulfonate [periplasm] → ADP [cytosol] + H+ [cytosol] + methanesulfonate [cytosol] + phosphate [cytosol]

771. Transport of Thf, Extracellular , periplasmatic (MTHFTepp)
   5-Methyltetrahydrofolate [cytosol] → 5-Methyltetrahydrofolate [periplasm]

772. Metronidazole Beta-D-Glucuronide diffusion extracellular to periplasm (MTZ_GLCtex)
   Metronidazole Beta-D-Glucuronide [extracellular space] ⇌ Metronidazole Beta-D-Glucuronide [periplasm]

773. Glucuronate transport in via proton symport Metronidazole Beta-D-Glucuronide, periplasmatic (MTZ_GLCt2pp)
   H+ [periplasm] + Metronidazole Beta-D-Glucuronide [periplasm] → H+ [cytosol] + Metronidazole Beta-D-Glucuronide [cytosol]

774. beta-glucuronidase reaction product export Metronidazole, periplasmatic (MTZtepp)
   Metronidazole [cytosol] → Metronidazole [periplasm]

775. Metronidazole diffusion extracellular to periplasm (MTZtex)
   Metronidazole [extracellular space] ⇌ Metronidazole [periplasm]

776. Sodium diffusion extracellular to periplasm (NA1tex)
   Sodium [extracellular space] ⇌ Sodium [periplasm]

777. Nicotinic acid transport by proton symport reversible, periplasmatic (NACt2rpp)
   H+ [cytosol] + Nicotinate [cytosol] ⇌ H+ [periplasm] + Nicotinate [periplasm]

778. Nicotinate diffusion extracellular to periplasm (NACtex)
   Nicotinate [extracellular space] ⇌ Nicotinate [periplasm]

779. Sodium Proton Antiporter (H:Na Is 1:1), periplasmatic (NAt3_1pp)
   H+ [periplasm] + Sodium [cytosol] ⇌ H+ [cytosol] + Sodium [periplasm]

780. Nicotinamide transport by proton symport reversible, periplasmatic (NCAMt2rpp)
   H+ [cytosol] + Nicotinamide [cytosol] ⇌ H+ [periplasm] + Nicotinamide [periplasm]

781. Nicotinamide diffusion extracellular to periplasm (NCAMtex)
   Nicotinamide [extracellular space] ⇌ Nicotinamide [periplasm]

782. Transport of Ammonium ion, periplasmatic (NH4tbpp)
   Ammonium [periplasm] ⇌ Ammonium [cytosol]

783. Ammonium diffusion extracellular to periplasm (NH4tex)
   Ammonium [extracellular space] ⇌ Ammonium [periplasm]

784. NMN diffusion extracellular to periplasm (NMNtex)
   NMN [extracellular space] ⇌ NMN [periplasm]

785. NMN permease, periplasmatic (NMNPpp)
   NMN [periplasm] → NMN [cytosol]

786. Nitrite diffusion extracellular to periplasm (NO2tex)
   Nitrite [extracellular space] ⇌ Nitrite [periplasm]

787. nitrite transport in via proton symport, irreversible, periplasmatic (NO2t2pp)
   H+ [periplasm] + Nitrite [periplasm] → H+ [cytosol] + Nitrite [cytosol]

788. nitrate transport in via nitrite antiport, periplasmatic (NO3t7pp)
   Nitrite [cytosol] + Nitrate [periplasm] → Nitrite [periplasm] + Nitrate [cytosol]

789. Nitrate diffusion extracellular to periplasm (NO3tex)
   Nitrate [extracellular space] ⇌ Nitrate [periplasm]

790. nitrate transport via ABC system, periplasmatic (NO3abcpp), EC 3.6.3.26
   ATP [cytosol] + H2O [cytosol] + Nitrate [periplasm] → ADP [cytosol] + H+ [cytosol] + Nitrate [cytosol] + phosphate [cytosol]

791. Nisoldipine (M5) Glucuronide diffusion extracellular to periplasm (NSLDP_M5_GLCtex)
   Nisoldipine (M5) Glucuronide [extracellular space] ⇌ Nisoldipine (M5) Glucuronide [periplasm]

792. Glucuronate transport in via proton symport Nisoldipine (M5) Glucuronide, periplasmatic (NSLDP_M5_GLCt2pp)
   H+ [periplasm] + Nisoldipine (M5) Glucuronide [periplasm] → H+ [cytosol] + Nisoldipine (M5) Glucuronide [cytosol]

793. beta-glucuronidase reaction product export Nisoldipine (M5), periplasmatic (NSLDP_M5tepp)
   Nisoldipine (M5) [cytosol] → Nisoldipine (M5) [periplasm]

794. Nisoldipine (M5) diffusion extracellular to periplasm (NSLDP_M5tex)
   Nisoldipine (M5) [extracellular space] ⇌ Nisoldipine (M5) [periplasm]

795. Norverapamil Glucuronide diffusion extracellular to periplasm (NVERP_GLCtex)
   Norverapamil Glucuronide [extracellular space] ⇌ Norverapamil Glucuronide [periplasm]

796. Glucuronate transport in via proton symport Norverapamil Glucuronide, periplasmatic (NVERP_GLCt2pp)
   H+ [periplasm] + Norverapamil Glucuronide [periplasm] → H+ [cytosol] + Norverapamil Glucuronide [cytosol]

797. Norverapamil diffusion extracellular to periplasm (NVERPtex)
   Norverapamil [extracellular space] ⇌ Norverapamil [periplasm]

798. N-Hydroxylated Phenacetin Glucuronide diffusion extracellular to periplasm (N_OH_PHTN_GLCtex)
   N-Hydroxylated Phenacetin Glucuronide [extracellular space] ⇌ N-Hydroxylated Phenacetin Glucuronide [periplasm]

799. Glucuronate transport in via proton symport N-Hydroxylated Phenacetin Glucuronide, periplasmatic (N_OH_PHTN_GLCt2pp)
   N-Hydroxylated Phenacetin Glucuronide [periplasm] + H+ [periplasm] → N-Hydroxylated Phenacetin Glucuronide [cytosol] + H+ [cytosol]

800. beta-glucuronidase reaction product export N-Hydroxylated Phenacetin, periplasmatic (N_OH_PHTNtepp)
   N-Hydroxylated Phenacetin [cytosol] → N-Hydroxylated Phenacetin [periplasm]

801. N-Hydroxylated Phenacetin diffusion extracellular to periplasm (N_OH_PHTNtex)
   N-Hydroxylated Phenacetin [extracellular space] ⇌ N-Hydroxylated Phenacetin [periplasm]

802. O2 transport in via diffusion, periplasmatic (O2t5ipp)
   O2 [periplasm] → O2 [cytosol]

803. O2 diffusion extracellular to periplasm (O2tex)
   O2 [extracellular space] ⇌ O2 [periplasm]

804. octadecanoate (n-C18:0) diffusion extracellular to periplasm (OCDCAtex)
   octadecanoate (n-C18:0) [extracellular space] ⇌ octadecanoate (n-C18:0) [periplasm]

805. Octadecanoate transport via proton symport, periplasmatic (OCDCAt2pp)
   H+ [periplasm] + octadecanoate (n-C18:0) [periplasm] → H+ [cytosol] + octadecanoate (n-C18:0) [cytosol]

806. O-Desmethylepigalantamine Glucuronide diffusion extracellular to periplasm (ODSM_EGLTMN_GLCtex)
   O-Desmethylepigalantamine Glucuronide [extracellular space] ⇌ O-Desmethylepigalantamine Glucuronide [periplasm]

807. Glucuronate transport in via proton symport O-Desmethylepigalantamine Glucuronide, periplasmatic (ODSM_EGLTMN_GLCt2pp)
   H+ [periplasm] + O-Desmethylepigalantamine Glucuronide [periplasm] → H+ [cytosol] + O-Desmethylepigalantamine Glucuronide [cytosol]

808. beta-glucuronidase reaction product export O-Desmethylepigalantamine, periplasmatic (ODSM_EGLTMNtepp)
   O-Desmethylepigalantamine [cytosol] → O-Desmethylepigalantamine [periplasm]

809. O-Desmethylepigalantamine diffusion extracellular to periplasm (ODSM_EGLTMNtex)
   O-Desmethylepigalantamine [extracellular space] ⇌ O-Desmethylepigalantamine [periplasm]

810. O-Desmethylgalantamine Glucuronide diffusion extracellular to periplasm (ODSM_GLTMN_GLCtex)
   O-Desmethylgalantamine Glucuronide [extracellular space] ⇌ O-Desmethylgalantamine Glucuronide [periplasm]

811. Glucuronate transport in via proton symport O-Desmethylgalantamine Glucuronide, periplasmatic (ODSM_GLTMN_GLCt2pp)
   H+ [periplasm] + O-Desmethylgalantamine Glucuronide [periplasm] → H+ [cytosol] + O-Desmethylgalantamine Glucuronide [cytosol]

812. beta-glucuronidase reaction product export O-Desmethylgalantamine, periplasmatic (ODSM_GLTMNtepp)
   O-Desmethylgalantamine [cytosol] → O-Desmethylgalantamine [periplasm]

813. O-Desmethylgalantamine diffusion extracellular to periplasm (ODSM_GLTMNtex)
   O-Desmethylgalantamine [extracellular space] ⇌ O-Desmethylgalantamine [periplasm]

814. Etravarine Monohydroxylated Glucuronide (M7) diffusion extracellular to periplasm (OH_ETR_GLCtex)
   Etravarine Monohydroxylated Glucuronide (M7) [extracellular space] ⇌ Etravarine Monohydroxylated Glucuronide (M7) [periplasm]

815. Glucuronate transport in via proton symport Etravarine Monohydroxylated Glucuronide (M7), periplasmatic (OH_ETR_GLCt2pp)
   H+ [periplasm] + Etravarine Monohydroxylated Glucuronide (M7) [periplasm] → H+ [cytosol] + Etravarine Monohydroxylated Glucuronide (M7) [cytosol]

816. beta-glucuronidase reaction product export Etravarine Monohydroxylated (M1  M2  M3), periplasmatic (OH_ETRtepp)
   Etravarine Monohydroxylated (M1, M2, M3) [cytosol] → Etravarine Monohydroxylated (M1, M2, M3) [periplasm]

817. Etravarine Monohydroxylated (M1, M2, M3) diffusion extracellular to periplasm (OH_ETRtex)
   Etravarine Monohydroxylated (M1, M2, M3) [extracellular space] ⇌ Etravarine Monohydroxylated (M1, M2, M3) [periplasm]

818. Phenobarbital O-Glucuronide diffusion extracellular to periplasm (OH_PBL_GLCtex)
   Phenobarbital O-Glucuronide [extracellular space] ⇌ Phenobarbital O-Glucuronide [periplasm]

819. Glucuronate transport in via proton symport Phenobarbital O-Glucuronide, periplasmatic (OH_PBL_GLCt2pp)
   H+ [periplasm] + Phenobarbital O-Glucuronide [periplasm] → H+ [cytosol] + Phenobarbital O-Glucuronide [cytosol]

820. beta-glucuronidase reaction product export P-Hydroxyphenobarbital, periplasmatic (OH_PBLtepp)
   P-Hydroxyphenobarbital [cytosol] → P-Hydroxyphenobarbital [periplasm]

821. P-Hydroxyphenobarbital diffusion extracellular to periplasm (OH_PBLtex)
   P-Hydroxyphenobarbital [extracellular space] ⇌ P-Hydroxyphenobarbital [periplasm]

822. phenylacetate diffusion extracellular to periplasm (PACtex)
   phenylacetate [extracellular space] ⇌ phenylacetate [periplasm]

823. phenylacetate transport in via proton symporter, periplasmatic (PACt2rpp)
   H+ [periplasm] + phenylacetate [periplasm] ⇌ H+ [cytosol] + phenylacetate [cytosol]

824. Lead diffusion extracellular to periplasm (PBtex)
   Lead [extracellular space] ⇌ Lead [periplasm]

825. Lead (Pb+2) ABC transporter, periplasmatic (PBtpp)
   ATP [cytosol] + H2O [cytosol] + Lead [cytosol] → ADP [cytosol] + H+ [cytosol] + Lead [periplasm] + phosphate [cytosol]

826. p-Cresol diffusion extracellular to periplasm (PCRESOLtex)
   p-Cresol [extracellular space] ⇌ p-Cresol [periplasm]

827. p-cresol transport via proton symport, periplasmatic (PCRESOLt2rpp)
   H+ [periplasm] + p-Cresol [periplasm] ⇌ H+ [cytosol] + p-Cresol [cytosol]

828. Protoheme diffusion extracellular to periplasm (PHEMEtex)
   Protoheme [extracellular space] ⇌ Protoheme [periplasm]

829. Heme transport via ABC system, periplasmatic (HEMEtipp)
   ATP [cytosol] + H2O [cytosol] + Protoheme [periplasm] → ADP [cytosol] + H+ [cytosol] + Protoheme [cytosol] + phosphate [cytosol]

830. L-phenylalanine diffusion extracellular to periplasm (PHE_Ltex)
   L-phenylalanine [extracellular space] ⇌ L-phenylalanine [periplasm]

831. L-phenylalanine transport via proton symport, periplasmatic (PHEt2pp)
   H+ [periplasm] + L-phenylalanine [periplasm] → H+ [cytosol] + L-phenylalanine [cytosol]

832. Transport of L-Phenylalanine  via Diffusion, periplasmatic (PHEtecpp)
   L-phenylalanine [periplasm] ⇌ L-phenylalanine [cytosol]

833. 3-(3-Hydroxyphenyl)Propionate Glucuronide diffusion extracellular to periplasm (PHPPA_GLCtex)
   3-(3-Hydroxyphenyl)Propionate Glucuronide [extracellular space] ⇌ 3-(3-Hydroxyphenyl)Propionate Glucuronide [periplasm]

834. Glucuronate transport in via proton symport 3-(3-Hydroxyphenyl)Propionate Glucuronide, periplasmatic (PHPPA_GLCt2pp)
   H+ [periplasm] + 3-(3-Hydroxyphenyl)Propionate Glucuronide [periplasm] → H+ [cytosol] + 3-(3-Hydroxyphenyl)Propionate Glucuronide [cytosol]

835. beta-glucuronidase reaction product export 3-(3-hydroxyphenyl)propionate, periplasmatic (PHPPAtepp)
   p-hydroxyphenylpropionic acid [cytosol] → p-hydroxyphenylpropionic acid [periplasm]

836. p-hydroxyphenylpropionic acid diffusion extracellular to periplasm (PHPPAtex)
   p-hydroxyphenylpropionic acid [extracellular space] ⇌ p-hydroxyphenylpropionic acid [periplasm]

837. Phenacetin Glucuronide diffusion extracellular to periplasm (PHTN_GLCtex)
   Phenacetin Glucuronide [extracellular space] ⇌ Phenacetin Glucuronide [periplasm]

838. Glucuronate transport in via proton symport Phenacetin Glucuronide, periplasmatic (PHTN_GLCt2pp)
   H+ [periplasm] + Phenacetin Glucuronide [periplasm] → H+ [cytosol] + Phenacetin Glucuronide [cytosol]

839. Pimelate diffusion extracellular to periplasm (PIMEtex)
   Pimelate [extracellular space] ⇌ Pimelate [periplasm]

840. pimelate transport via diffusion, reversible, periplasmatic (PIMEtrpp)
   Pimelate [periplasm] ⇌ Pimelate [cytosol]

841. phosphate transport via ABC system, periplasmatic (PIabcpp)
   ATP [cytosol] + H2O [cytosol] + phosphate [periplasm] → ADP [cytosol] + H+ [cytosol] + 2 phosphate [cytosol]

842. PIt6b irreversible, periplasmatic (PIt6bipp)
   H+ [periplasm] + phosphate [periplasm] → H+ [cytosol] + phosphate [cytosol]

843. PIt7ir, periplasmatic (PIt7irpp)
   3 Sodium [periplasm] + phosphate [periplasm] → 3 Sodium [cytosol] + phosphate [cytosol]

844. hydrogenphosphate diffusion extracellular to periplasm (PItex)
   phosphate [extracellular space] ⇌ phosphate [periplasm]

845. (R)-Pantothenate diffusion extracellular to periplasm (PNTO_Rtex)
   (R)-Pantothenate [extracellular space] ⇌ (R)-Pantothenate [periplasm]

846. Pantothenate sodium symporter, periplasmatic (PNTOt4pp)
   Sodium [periplasm] + (R)-Pantothenate [periplasm] → Sodium [cytosol] + (R)-Pantothenate [cytosol]

847. Propionate transport via proton symport reversible, periplasmatic (PPAt2rpp)
   H+ [cytosol] + Propionate [cytosol] ⇌ H+ [periplasm] + Propionate [periplasm]

848. propionate diffusion extracellular to periplasm (PPAtex)
   Propionate [extracellular space] ⇌ Propionate [periplasm]

849. Diphosphate exporter, periplasmatic (PPItepp)
   Diphosphate [cytosol] → Diphosphate [periplasm]

850. Diphosphate diffusion extracellular to periplasm (PPItex)
   Diphosphate [extracellular space] ⇌ Diphosphate [periplasm]

851. Phenylpropanoate diffusion extracellular to periplasm (PPPNtex)
   Phenylpropanoate [extracellular space] ⇌ Phenylpropanoate [periplasm]

852. 3-phenylpropionate transport via proton symport, reversible, periplasmatic (PPPNt2rpp)
   H+ [periplasm] + Phenylpropanoate [periplasm] ⇌ H+ [cytosol] + Phenylpropanoate [cytosol]

853. Probenecid Acyl Beta-D-Glucuronide diffusion extracellular to periplasm (PROB_GLCtex)
   Probenecid Acyl Beta-D-Glucuronide [extracellular space] ⇌ Probenecid Acyl Beta-D-Glucuronide [periplasm]

854. Glucuronate transport in via proton symport Probenecid Acyl Beta-D-Glucuronide, periplasmatic (PROB_GLCt2pp)
   H+ [periplasm] + Probenecid Acyl Beta-D-Glucuronide [periplasm] → H+ [cytosol] + Probenecid Acyl Beta-D-Glucuronide [cytosol]

855. beta-glucuronidase reaction product export Probenecid, periplasmatic (PROBtepp)
   Probenecid [cytosol] → Probenecid [periplasm]

856. Probenecid diffusion extracellular to periplasm (PROBtex)
   Probenecid [extracellular space] ⇌ Probenecid [periplasm]

857. Prontosil Glucuronide diffusion extracellular to periplasm (PRONT_GLCtex)
   Prontosil Glucuronide [extracellular space] ⇌ Prontosil Glucuronide [periplasm]

858. Glucuronate transport in via proton symport Prontosil Glucuronide, periplasmatic (PRONT_GLCt2pp)
   H+ [periplasm] + Prontosil Glucuronide [periplasm] → H+ [cytosol] + Prontosil Glucuronide [cytosol]

859. beta-glucuronidase reaction product export Prontosil, periplasmatic (PRONTtepp)
   Prontosil [cytosol] → Prontosil [periplasm]

860. Prontosil diffusion extracellular to periplasm (PRONTtex)
   Prontosil [extracellular space] ⇌ Prontosil [periplasm]

861. Propranolol Glucuronide diffusion extracellular to periplasm (PROPL_GLCtex)
   Propranolol Glucuronide [extracellular space] ⇌ Propranolol Glucuronide [periplasm]

862. Glucuronate transport in via proton symport Propranolol Glucuronide, periplasmatic (PROPL_GLCt2pp)
   H+ [periplasm] + Propranolol Glucuronide [periplasm] → H+ [cytosol] + Propranolol Glucuronide [cytosol]

863. beta-glucuronidase reaction product export Propranolol, periplasmatic (PROPLtepp)
   Propranolol [cytosol] → Propranolol [periplasm]

864. Propranolol diffusion extracellular to periplasm (PROPLtex)
   Propranolol [extracellular space] ⇌ Propranolol [periplasm]

865. L-proline diffusion extracellular to periplasm (PRO_Ltex)
   L-proline [extracellular space] ⇌ L-proline [periplasm]

866. Transport of Proline via Pat4, periplasmatic (PROPAT4tepp)
   L-proline [periplasm] ⇌ L-proline [cytosol]

867. L-proline transport via ABC system, periplasmatic (PROabcpp)
   ATP [cytosol] + H2O [cytosol] + L-proline [periplasm] → ADP [cytosol] + H+ [cytosol] + phosphate [cytosol] + L-proline [cytosol]

868. L proline transport in via proton symport, periplasmatic (PROt2pp)
   H+ [periplasm] + L-proline [periplasm] → H+ [cytosol] + L-proline [cytosol]

869. Na+/Proline-L Symporter, periplasmatic (PROt4pp)
   Sodium [periplasm] + L-proline [periplasm] → Sodium [cytosol] + L-proline [cytosol]

870. Paroxetine Mii Glucuronide diffusion extracellular to periplasm (PRX_MII_GLCtex)
   Paroxetine Mii Glucuronide [extracellular space] ⇌ Paroxetine Mii Glucuronide [periplasm]

871. Glucuronate transport in via proton symport Paroxetine Mii Glucuronide, periplasmatic (PRX_MII_GLCt2pp)
   H+ [periplasm] + Paroxetine Mii Glucuronide [periplasm] → H+ [cytosol] + Paroxetine Mii Glucuronide [cytosol]

872. beta-glucuronidase reaction product export Paroxetine Mii, periplasmatic (PRX_MIItepp)
   Paroxetine Mii [cytosol] → Paroxetine Mii [periplasm]

873. Paroxetine Mii diffusion extracellular to periplasm (PRX_MIItex)
   Paroxetine Mii [extracellular space] ⇌ Paroxetine Mii [periplasm]

874. Paroxetine Mi Glucuronide diffusion extracellular to periplasm (PRX_MI_GLCtex)
   Paroxetine Mi Glucuronide [extracellular space] ⇌ Paroxetine Mi Glucuronide [periplasm]

875. Glucuronate transport in via proton symport Paroxetine Mi Glucuronide, periplasmatic (PRX_MI_GLCt2pp)
   H+ [periplasm] + Paroxetine Mi Glucuronide [periplasm] → H+ [cytosol] + Paroxetine Mi Glucuronide [cytosol]

876. beta-glucuronidase reaction product export Paroxetine Mi, periplasmatic (PRX_MItepp)
   Paroxetine Mi [cytosol] → Paroxetine Mi [periplasm]

877. Paroxetine Mi diffusion extracellular to periplasm (PRX_MItex)
   Paroxetine Mi [extracellular space] ⇌ Paroxetine Mi [periplasm]

878. pitavastatin-glucuronide diffusion extracellular to periplasm (PTVSTGLUCtex)
   pitavastatin-glucuronide [extracellular space] ⇌ pitavastatin-glucuronide [periplasm]

879. Glucuronate transport in via proton symport pitavastatin-glucuronide, periplasmatic (PTVSTGLUCt2pp)
   H+ [periplasm] + pitavastatin-glucuronide [periplasm] → H+ [cytosol] + pitavastatin-glucuronide [cytosol]

880. beta-glucuronidase reaction product export pitavastatin, periplasmatic (PTVSTtepp)
   pitavastatin [cytosol] → pitavastatin [periplasm]

881. pitavastatin diffusion extracellular to periplasm (PTVSTtex)
   pitavastatin [extracellular space] ⇌ pitavastatin [periplasm]

882. pravastatin glucuronide diffusion extracellular to periplasm (PVSGLUCtex)
   pravastatin glucuronide [extracellular space] ⇌ pravastatin glucuronide [periplasm]

883. Glucuronate transport in via proton symport pravastatin glucuronide, periplasmatic (PVSGLUCt2pp)
   H+ [periplasm] + pravastatin glucuronide [periplasm] → H+ [cytosol] + pravastatin glucuronide [cytosol]

884. beta-glucuronidase reaction product export pravastatin, periplasmatic (PVStepp)
   pravastatin [cytosol] → pravastatin [periplasm]

885. pravastatin diffusion extracellular to periplasm (PVStex)
   pravastatin [extracellular space] ⇌ pravastatin [periplasm]

886. Pyridoxamine diffusion extracellular to periplasm (PYDAMtex)
   Pyridoxamine [extracellular space] ⇌ Pyridoxamine [periplasm]

887. Pyridoxamine transport via ECF transporter, periplasmatic (PYDAMabcpp)
   ATP [cytosol] + H2O [cytosol] + Pyridoxamine [periplasm] → ADP [cytosol] + H+ [cytosol] + phosphate [cytosol] + Pyridoxamine [cytosol]

888. Pyridoxine diffusion extracellular to periplasm (PYDXNtex)
   Pyridoxine [extracellular space] ⇌ Pyridoxine [periplasm]

889. Pyridoxine transport via ECF transporter, periplasmatic (PYDXNabcpp)
   ATP [cytosol] + H2O [cytosol] + Pyridoxine [periplasm] → ADP [cytosol] + H+ [cytosol] + phosphate [cytosol] + Pyridoxine [cytosol]

890. Pyridoxal diffusion extracellular to periplasm (PYDXtex)
   Pyridoxal [extracellular space] ⇌ Pyridoxal [periplasm]

891. Pyridoxal transport via ECF transporter, periplasmatic (PYDXabcpp)
   ATP [cytosol] + H2O [cytosol] + Pyridoxal [periplasm] → ADP [cytosol] + H+ [cytosol] + phosphate [cytosol] + Pyridoxal [cytosol]

892. Lactam N-Glucuronide Of R406 diffusion extracellular to periplasm (R406_GLCtex)
   Lactam N-Glucuronide Of R406 [extracellular space] ⇌ Lactam N-Glucuronide Of R406 [periplasm]

893. Glucuronate transport in via proton symport Lactam N-Glucuronide Of R406, periplasmatic (R406_GLCt2pp)
   H+ [periplasm] + Lactam N-Glucuronide Of R406 [periplasm] → H+ [cytosol] + Lactam N-Glucuronide Of R406 [cytosol]

894. beta-glucuronidase reaction product export R406, periplasmatic (R406tepp)
   R406 [cytosol] → R406 [periplasm]

895. R406 diffusion extracellular to periplasm (R406tex)
   R406 [extracellular space] ⇌ R406 [periplasm]

896. Glucuronide R529 diffusion extracellular to periplasm (R529_GLCtex)
   Glucuronide R529 [extracellular space] ⇌ Glucuronide R529 [periplasm]

897. Glucuronate transport in via proton symport Glucuronide R529, periplasmatic (R529_GLCt2pp)
   H+ [periplasm] + Glucuronide R529 [periplasm] → H+ [cytosol] + Glucuronide R529 [cytosol]

898. beta-glucuronidase reaction product export R529, periplasmatic (R529tepp)
   R529 [cytosol] → R529 [periplasm]

899. R529 diffusion extracellular to periplasm (R529tex)
   R529 [extracellular space] ⇌ R529 [periplasm]

900. R788 (Fostamatinib) diffusion extracellular to periplasm (R788tex)
   R788 (Fostamatinib) [extracellular space] ⇌ R788 (Fostamatinib) [periplasm]

901. regorafenib-N-?î?Ö-glucuronide diffusion extracellular to periplasm (REGFNB_GLCtex)
   regorafenib-N-ß-glucuronide [extracellular space] ⇌ regorafenib-N-ß-glucuronide [periplasm]

902. Glucuronate transport in via proton symport regorafenib-glucuronide, periplasmatic (REGFNB_GLCt2pp)
   H+ [periplasm] + regorafenib-N-ß-glucuronide [periplasm] → H+ [cytosol] + regorafenib-N-ß-glucuronide [cytosol]

903. beta-glucuronidase reaction product export regorafenib, periplasmatic (REGFNBtepp)
   Regorafenib [cytosol] → Regorafenib [periplasm]

904. Regorafenib diffusion extracellular to periplasm (REGFNBtex)
   Regorafenib [extracellular space] ⇌ Regorafenib [periplasm]

905. Repaglinide Acyl-Beta-D-Glucuronide diffusion extracellular to periplasm (REP_GLCtex)
   Repaglinide Acyl-Beta-D-Glucuronide [extracellular space] ⇌ Repaglinide Acyl-Beta-D-Glucuronide [periplasm]

906. Glucuronate transport in via proton symport Repaglinide Acyl-Beta-D-Glucuronide, periplasmatic (REP_GLCt2pp)
   H+ [periplasm] + Repaglinide Acyl-Beta-D-Glucuronide [periplasm] → H+ [cytosol] + Repaglinide Acyl-Beta-D-Glucuronide [cytosol]

907. beta-glucuronidase reaction product export Repaglinide, periplasmatic (REPtepp)
   Repaglinide [cytosol] → Repaglinide [periplasm]

908. Repaglinide diffusion extracellular to periplasm (REPtex)
   Repaglinide [extracellular space] ⇌ Repaglinide [periplasm]

909. Riboflavin diffusion extracellular to periplasm (RIBFLVtex)
   Riboflavin [extracellular space] ⇌ Riboflavin [periplasm]

910. riboflavin transport in via proton symport reversible, periplasmatic (RIBFLVt2rpp)
   H+ [periplasm] + Riboflavin [periplasm] ⇌ H+ [cytosol] + Riboflavin [cytosol]

911. D-ribose diffusion extracellular to periplasm (RIB_Dtex)
   D-ribose [extracellular space] ⇌ D-ribose [periplasm]

912. D-ribose transport via ABC system, periplasmatic (RIBabcpp), EC 3.6.3.17
   ATP [cytosol] + H2O [cytosol] + D-ribose [periplasm] → ADP [cytosol] + H+ [cytosol] + phosphate [cytosol] + D-ribose [cytosol]

913. D-ribose transport out via ABC system, periplasmatic (RIBABCtepp)
   ATP [cytosol] + H2O [cytosol] + D-ribose [cytosol] → ADP [cytosol] + H+ [cytosol] + phosphate [cytosol] + D-ribose [periplasm]

914. L-Rhamnose diffusion extracellular to periplasm (RMNtex)
   L-Rhamnose [extracellular space] ⇌ L-Rhamnose [periplasm]

915. L-rhamnose transport via proton symport, periplasmatic (RMNt2pp)
   H+ [periplasm] + L-Rhamnose [periplasm] ⇌ H+ [cytosol] + L-Rhamnose [cytosol]

916. SKF 104557 Carbamyl Glucuronide diffusion extracellular to periplasm (RPN_104557_CB_GLCtex)
   SKF 104557 Carbamyl Glucuronide [extracellular space] ⇌ SKF 104557 Carbamyl Glucuronide [periplasm]

917. Glucuronate transport in via proton symport SKF 104557 Carbamyl Glucuronide, periplasmatic (RPN_104557_CB_GLCt2pp)
   H+ [periplasm] + SKF 104557 Carbamyl Glucuronide [periplasm] → H+ [cytosol] + SKF 104557 Carbamyl Glucuronide [cytosol]

918. beta-glucuronidase reaction product export SKF 104557  (N-Despropyl Ropinirole), periplasmatic (RPN_104557tepp)
   SKF 104557 (N-Despropyl Ropinirole) [cytosol] → SKF 104557 (N-Despropyl Ropinirole) [periplasm]

919. SKF 104557  (N-Despropyl Ropinirole) diffusion extracellular to periplasm (RPN_104557tex)
   SKF 104557 (N-Despropyl Ropinirole) [extracellular space] ⇌ SKF 104557 (N-Despropyl Ropinirole) [periplasm]

920. SKF 96990 Glucuronide diffusion extracellular to periplasm (RPN_96990_GLCtex)
   SKF 96990 Glucuronide [extracellular space] ⇌ SKF 96990 Glucuronide [periplasm]

921. Glucuronate transport in via proton symport SKF 96990 Glucuronide, periplasmatic (RPN_96990_GLCt2pp)
   H+ [periplasm] + SKF 96990 Glucuronide [periplasm] → H+ [cytosol] + SKF 96990 Glucuronide [cytosol]

922. beta-glucuronidase reaction product export SKF 96990, periplasmatic (RPN_96990tepp)
   SKF 96990 [cytosol] → SKF 96990 [periplasm]

923. SKF 96990 diffusion extracellular to periplasm (RPN_96990tex)
   SKF 96990 [extracellular space] ⇌ SKF 96990 [periplasm]

924. SKF 89124 Glucuronide diffusion extracellular to periplasm (RPN_OH_GLCtex)
   SKF 89124 Glucuronide [extracellular space] ⇌ SKF 89124 Glucuronide [periplasm]

925. Glucuronate transport in via proton symport SKF 89124 Glucuronide, periplasmatic (RPN_OH_GLCt2pp)
   H+ [periplasm] + SKF 89124 Glucuronide [periplasm] → H+ [cytosol] + SKF 89124 Glucuronide [cytosol]

926. beta-glucuronidase reaction product export Hydroxy Ropinirole, periplasmatic (RPN_OHtepp)
   Hydroxy Ropinirole [cytosol] → Hydroxy Ropinirole [periplasm]

927. Hydroxy Ropinirole diffusion extracellular to periplasm (RPN_OHtex)
   Hydroxy Ropinirole [extracellular space] ⇌ Hydroxy Ropinirole [periplasm]

928. rosuvastatin-glucuronide diffusion extracellular to periplasm (RSVGLUCtex)
   rosuvastatin-glucuronide [extracellular space] ⇌ rosuvastatin-glucuronide [periplasm]

929. Glucuronate transport in via proton symport rosuvastatin-glucuronide, periplasmatic (RSVGLUCt2pp)
   H+ [periplasm] + rosuvastatin-glucuronide [periplasm] → H+ [cytosol] + rosuvastatin-glucuronide [cytosol]

930. beta-glucuronidase reaction product export rosuvastatin, periplasmatic (RSVtepp)
   rosuvastatin [cytosol] → rosuvastatin [periplasm]

931. rosuvastatin diffusion extracellular to periplasm (RSVtex)
   rosuvastatin [extracellular space] ⇌ rosuvastatin [periplasm]

932. R-6-Hydroxywarfarin Glucuronate diffusion extracellular to periplasm (R_6OH_WARF_GLCtex)
   R-6-Hydroxywarfarin Glucuronate [extracellular space] ⇌ R-6-Hydroxywarfarin Glucuronate [periplasm]

933. Glucuronate transport in via proton symport R-6-Hydroxywarfarin Glucuronate, periplasmatic (R_6OH_WARF_GLCt2pp)
   R-6-Hydroxywarfarin Glucuronate [periplasm] + H+ [periplasm] → R-6-Hydroxywarfarin Glucuronate [cytosol] + H+ [cytosol]

934. beta-glucuronidase reaction product export R-6-Hydroxywarfarin, periplasmatic (R_6OH_WARFtepp)
   R-6-Hydroxywarfarin [cytosol] → R-6-Hydroxywarfarin [periplasm]

935. R-6-Hydroxywarfarin diffusion extracellular to periplasm (R_6OH_WARFtex)
   R-6-Hydroxywarfarin [extracellular space] ⇌ R-6-Hydroxywarfarin [periplasm]

936. R-7-Hydroxy Warfarin Glucuronate diffusion extracellular to periplasm (R_7OH_WARF_GLCtex)
   R-7-Hydroxy Warfarin Glucuronate [extracellular space] ⇌ R-7-Hydroxy Warfarin Glucuronate [periplasm]

937. Glucuronate transport in via proton symport R-7-Hydroxy Warfarin Glucuronate, periplasmatic (R_7OH_WARF_GLCt2pp)
   R-7-Hydroxy Warfarin Glucuronate [periplasm] + H+ [periplasm] → R-7-Hydroxy Warfarin Glucuronate [cytosol] + H+ [cytosol]

938. beta-glucuronidase reaction product export R-7-Hydroxywarfarin, periplasmatic (R_7OH_WARFtepp)
   R-7-Hydroxywarfarin [cytosol] → R-7-Hydroxywarfarin [periplasm]

939. R-7-Hydroxywarfarin diffusion extracellular to periplasm (R_7OH_WARFtex)
   R-7-Hydroxywarfarin [extracellular space] ⇌ R-7-Hydroxywarfarin [periplasm]

940. R-8-Hydroxywarfarin Glucuronate diffusion extracellular to periplasm (R_8OH_WARF_GLCtex)
   R-8-Hydroxywarfarin Glucuronate [extracellular space] ⇌ R-8-Hydroxywarfarin Glucuronate [periplasm]

941. Glucuronate transport in via proton symport R-8-Hydroxywarfarin Glucuronate, periplasmatic (R_8OH_WARF_GLCt2pp)
   R-8-Hydroxywarfarin Glucuronate [periplasm] + H+ [periplasm] → R-8-Hydroxywarfarin Glucuronate [cytosol] + H+ [cytosol]

942. beta-glucuronidase reaction product export R-8-Hydroxywarfarin, periplasmatic (R_8OH_WARFtepp)
   R-8-Hydroxywarfarin [cytosol] → R-8-Hydroxywarfarin [periplasm]

943. R-8-Hydroxywarfarin diffusion extracellular to periplasm (R_8OH_WARFtex)
   R-8-Hydroxywarfarin [extracellular space] ⇌ R-8-Hydroxywarfarin [periplasm]

944. Salicin diffusion extracellular to periplasm (SALCNtex)
   Salicin [extracellular space] ⇌ Salicin [periplasm]

945. salicin transport via PEP:Pyr PTS, periplasmatic (SALCptspp)
   Phosphoenolpyruvate [cytosol] + Salicin [periplasm] → Pyruvate [cytosol] + Salicin 6-phosphate [cytosol]

946. D-glucitol diffusion extracellular to periplasm (SBT_Dtex)
   D-glucitol [extracellular space] ⇌ D-glucitol [periplasm]

947. D sorbitol transport via PEPPyr PTS, periplasmatic (SBTptspp)
   Phosphoenolpyruvate [cytosol] + D-glucitol [periplasm] → Pyruvate [cytosol] + D-Sorbitol 6-phosphate [cytosol]

948. beta-glucuronidase reaction product export Sb-611855 (Intermediate Of M3), periplasmatic (SB_611855tepp)
   Sb-611855 (Intermediate Of M3) [cytosol] → Sb-611855 (Intermediate Of M3) [periplasm]

949. Sb-611855 (Intermediate Of M3) diffusion extracellular to periplasm (SB_611855tex)
   Sb-611855 (Intermediate Of M3) [extracellular space] ⇌ Sb-611855 (Intermediate Of M3) [periplasm]

950. beta-glucuronidase reaction product export Sb_Y (Intermediate Of M4), periplasmatic (SB_Ytepp)
   Sb_Y (Intermediate Of M4) [cytosol] → Sb_Y (Intermediate Of M4) [periplasm]

951. Sb_Y (Intermediate Of M4) diffusion extracellular to periplasm (SB_Ytex)
   Sb_Y (Intermediate Of M4) [extracellular space] ⇌ Sb_Y (Intermediate Of M4) [periplasm]

952. SCH 488128 diffusion extracellular to periplasm (SCH_488128tex)
   SCH 488128 [extracellular space] ⇌ SCH 488128 [periplasm]

953. Glucuronate transport in via proton symport SCH 488128, periplasmatic (SCH_488128t2pp)
   H+ [periplasm] + SCH 488128 [periplasm] → H+ [cytosol] + SCH 488128 [cytosol]

954. SCH 57871 Glucuronide diffusion extracellular to periplasm (SCH_57871_GLCtex)
   SCH 57871 Glucuronide [extracellular space] ⇌ SCH 57871 Glucuronide [periplasm]

955. Glucuronate transport in via proton symport SCH 57871 Glucuronide, periplasmatic (SCH_57871_GLCt2pp)
   H+ [periplasm] + SCH 57871 Glucuronide [periplasm] → H+ [cytosol] + SCH 57871 Glucuronide [cytosol]

956. beta-glucuronidase reaction product export SCH 57871, periplasmatic (SCH_57871tepp)
   SCH 57871 [cytosol] → SCH 57871 [periplasm]

957. SCH 57871 diffusion extracellular to periplasm (SCH_57871tex)
   SCH 57871 [extracellular space] ⇌ SCH 57871 [periplasm]

958. selenite diffusion extracellular to periplasm (SELNItex)
   selenite [extracellular space] ⇌ selenite [periplasm]

959. selenate diffusion extracellular to periplasm (SELtex)
   selenate [extracellular space] ⇌ selenate [periplasm]